# Lysine degradation - Leptospirillum ferriphilum YSK
KEGG pathway lfp00310
Organism: Leptospirillum ferriphilum YSK (Prokaryotes > Bacteria > Nitrospirota > Leptospirillum)
Projected from a reference pathway through KEGG orthologs, so not all of it need apply to this organism.
Class: Metabolism > Amino acid metabolism

Reactions
(S)-2-Hydroxyglutarate => 2-Oxoglutarate. (S)-2-Hydroxyglutarate + Quinone <=> 2-Oxoglutarate + Hydroquinone (R12217, EC 1.1.5.13). Catalysed by (S)-2-hydroxyglutarate dehydrogenase: Y981_09200.
Enzyme N6-(dihydrolipoyl)lysine => Enzyme N6-(lipoyl)lysine. Enzyme N6-(dihydrolipoyl)lysine + NAD+ <=> Enzyme N6-(lipoyl)lysine + NADH + H+ (R07618, EC 1.8.1.4). Catalysed by dihydrolipoyl dehydrogenase: Y981_00910, Y981_06430.
L-Lysine <=> (3S)-3,6-Diaminohexanoate (R00461, EC 5.4.3.2). Catalysed by lysine 2,3-aminomutase: Y981_10065.
